One subsystem of AGORA2 Salmonella enterica subsp enterica serovar Enteritidis str CDC 2010K 1455, a genome-scale metabolic model of Salmonella enterica subsp enterica serovar Enteritidis str CDC 2010K 1455, version 2.01: 10 reactions and 7 genes.

1. acetyl-CoA C-acyltransferase (butanoyl-CoA) (r), EC 2.3.1.16
   Acetyl-CoA + Butanoyl-CoA <=> 3-Oxohexanoyl-CoA + Coenzyme A  (cytosol)
   Genes: (SEEE1455_RS41130 or SEEE1455_RS23935) or (SEEE1455_RS23935 or SEEE1455_RS41130 or SEEE1455_RS35585)
   MetaNetX MNXR343

2. acetyl-CoA C-acyltransferase (hexanoyl-CoA) (r), EC 2.3.1.16
   Acetyl-CoA + Hexanoyl-CoA (n-C6:0CoA) <=> 3-Oxooctanoyl-CoA + Coenzyme A  (cytosol)
   Genes: SEEE1455_RS23935 or SEEE1455_RS41130
   MetaNetX MNXR344

3. acetyl-CoA C-acyltransferase (octanoyl-CoA) (r), EC 2.3.1.16
   Acetyl-CoA + Octanoyl-CoA (n-C8:0CoA) <=> 3-Oxodecanoyl-CoA + Coenzyme A  (cytosol)
   Genes: SEEE1455_RS41130 or SEEE1455_RS23935
   MetaNetX MNXR345

4. acetyl-CoA C-acyltransferase (decanoyl-CoA) (r), EC 2.3.1.16
   Acetyl-CoA + Decanoyl-CoA (n-C10:0CoA) <=> 3-Oxododecanoyl-CoA + Coenzyme A  (cytosol)
   Genes: SEEE1455_RS41130 or SEEE1455_RS23935
   MetaNetX MNXR346

5. acetyl-CoA C-acyltransferase (dodecanoyl-CoA) (r), EC 2.3.1.16
   Acetyl-CoA + Dodecanoyl-CoA (n-C12:0CoA) <=> 3-Oxotetradecanoyl-CoA + Coenzyme A  (cytosol)
   Genes: SEEE1455_RS23935 or SEEE1455_RS41130
   MetaNetX MNXR347

6. acetyl-CoA C-acyltransferase (tetradecanoyl-CoA) (r), EC 2.3.1.16
   Acetyl-CoA + Tetradecanoyl-CoA (n-C14:0CoA) <=> 3-oxopalmitoyl-CoA(4-) + Coenzyme A  (cytosol)
   Genes: SEEE1455_RS41130 or SEEE1455_RS23935
   MetaNetX MNXR348

7. Acetyl Coenzyme A Acp Transacylase, EC 2.3.1.38
   acyl carrier protein + Acetyl-CoA <=> Acetyl-ACP + Coenzyme A  (cytosol)
   Genes: SEEE1455_RS42220 and SEEE1455_RS42200
   MetaNetX MNXR35617

8. Butyrobetainyl-CoA conversion to crotonobetainyl-CoA
   gamma-butyrobetainyl-CoA + Nicotinamide adenine dinucleotide <=> crotonobetainyl-CoA + proton + Nicotinamide adenine dinucleotide - reduced  (cytosol)

9. crotonobetainyl-CoA: carnitine CoA transferase, EC 2.8.3.21
   L-Carnitine + crotonobetainyl-CoA <=> L-Carnitinyl-CoA + crotonobetaine  (cytosol)
   Genes: SEEE1455_RS32405
   MetaNetX MNXR94174

10. Malonyl Coenzyme A-Acp Transacylase, EC 2.3.1.85
   acyl carrier protein + Malonyl-CoA <=> Coenzyme A + Malonyl-[acyl-carrier protein]  (cytosol)
   Genes: SEEE1455_RS42205
   MetaNetX MNXR35619

Genes: SEEE1455_RS41130, SEEE1455_RS23935, SEEE1455_RS35585, SEEE1455_RS42220, SEEE1455_RS42200, SEEE1455_RS32405, SEEE1455_RS42205

Subsystem: Fatty acid oxidation